Tyrosine metabolism in an organism or community that the file does not name
Subsystem of Glutamicibacter_sp_S1_bc1_testmultiplegenomes (TheMEMOLab/SalmonMicrobialGenomeAtlas_SMGA), a genome-scale metabolic model of an organism or community that the file does not name. It holds 6 reactions and 8 genes.
The model file names no subsystems; reactions are grouped by the subsystem or pathway that their identifiers have in BiGG, VMH, KEGG or MetaCyc, so a group may be only a fragment of its pathway.

1. 4 fumarylacetoacetate fumarylhydrolase (R_rxn00993), EC 3.7.1.2
   H+ + Fumarate + Acetoacetate <=> H2O + 4 Fumarylacetoacetate  (cytosol)
   Genes: Glutamicibacter_sp._S1_bc1__testmultiplegenomes.RAST.CDS.3152 or Glutamicibacter_sp._S1_bc1__testmultiplegenomes.RAST.CDS.3554 or Glutamicibacter_sp._S1_bc1__testmultiplegenomes.RAST.CDS.1291

2. R01647 (R_rxn01203), EC 4.1.2.-
   2,4-Dihydroxyhept-2-enedioate => Pyruvate + Succinic semialdehyde  (cytosol)
   Genes: Glutamicibacter_sp._S1_bc1__testmultiplegenomes.RAST.CDS.2613

3. Tyramine oxygen oxidoreductasedeaminatingflavin containing (R_rxn01715), EC 1.4.3.21, 1.4.3.4, 1.4.3.6
   H2O + O2 + Tyramine => Ammonium + Hydrogen peroxide + 4-Hydroxyphenylacetaldehyde  (cytosol)
   Genes: Glutamicibacter_sp._S1_bc1__testmultiplegenomes.RAST.CDS.1038

4. R04132 (R_rxn02883), EC 4.2.1.-
   2,4-Dihydroxyhept-2-enedioate => H2O + 2-Oxohept-3-ene-1,7-dioate  (cytosol)
   Genes: Glutamicibacter_sp._S1_bc1__testmultiplegenomes.RAST.CDS.2612

5. 5 carboxymethyl 2 hydroxymuconic semialdehyde NAD plus oxidoreductase (R_rxn03055), EC 1.1.1.312, 1.2.1.45, 1.2.1.60
   H2O + NAD+ + 2-Hydroxy-5-carboxymethylmuconate-Semialdehyde => 2 H+ + NADH + 5cm2hmu  (cytosol)
   Genes: Glutamicibacter_sp._S1_bc1__testmultiplegenomes.RAST.CDS.3444

6. 5 Carboxymethyl 2 hydroxymuconate delta2 delta4 2 oxo delta3 isomerase (R_rxn03040), EC 5.3.3.10
   5cm2hmu <=> 5c2o3ed  (cytosol)
   Genes: Glutamicibacter_sp._S1_bc1__testmultiplegenomes.RAST.CDS.3446